Galactose metabolism in Homo sapiens
Subsystem of blankName (saracardoso/Metabolic_Models), a genome-scale metabolic model of Homo sapiens. It holds 21 reactions and 29 genes.

1. MAR04130, EC 2.7.1.6
   ATP + galactose => ADP + alpha-D-galactose-1-phosphate + H+  (cytosol)
   Genes: GALK1 or GALK2

2. MAR04131, EC 2.7.7.12
   glucose-1-phosphate + UDP-galactose <=> alpha-D-galactose-1-phosphate + UDP-glucose  (cytosol)
   Genes: GALT

3. MAR08767, EC 2.7.7.12
   alpha-D-galactose-1-phosphate + H+ + UTP => PPi + UDP-galactose  (cytosol)
   Genes: GALT Closed in the default model.

4. MAR04128, EC 5.1.3.2
   UDP-galactose <=> UDP-glucose  (cytosol)
   Genes: GALE
   Evidence: PMID 191453, 845161

5. MAR04132, EC 2.7.7.12
   galactose-1-phosphate + UDP-glucose => glucose-1-phosphate + UDP-galactose  (cytosol)
   Genes: GALT
   Evidence: PMID 10993714 Closed in the default model.

6. MAR03944, EC 2.7.7.9
   glucose-1-phosphate + H+ + UTP => PPi + UDP-glucose  (cytosol)
   Genes: UGP2
   Evidence: PMID 223665, 4433565, 4436332, 6318818, 6320876, 8612650

7. MAR04303, EC 3.2.1.10, 3.2.1.20, 3.2.1.48
   H2O + sucrose => fructose + glucose  (extracellular)
   Genes: SI or GAA or GANC or MGAM
   Evidence: PMID 12055199

8. MAR04832, EC 3.2.1.23
   3-keto-beta-D-galactose + glucose <=> 3-ketolactose + H2O  (extracellular)
   Genes: LCT and GLB1L and GLB1 and TMPPE
   Evidence: PMID 3109378

9. MAR04831, EC 1.1.99.13
   lactose + NAD+ <=> 3-ketolactose + H+ + NADH  (extracellular)

10. MAR04414, EC 2.7.1.6
   ATP + galactose => ADP + galactose-1-phosphate + H+  (cytosol)
   Genes: GALK1 or GALK2 or FAM227B
   Evidence: PMID 8908517 Closed in the default model.

11. MAR04415, EC 3.2.1.23, 3.2.1.108
   H2O + lactose => galactose + glucose  (extracellular)
   Genes: LCT and GLB1L and GLB1 and TMPPE
   Evidence: PMID 6786877

12. MAR04416, EC 3.2.1.22, 3.2.1.23
   galactosylglycerol + H2O => galactose + glycerol  (extracellular)
   Genes: GLA or GLB1 or RPL36A
   Evidence: PMID 3569296 Closed in the default model.

13. MAR07674, EC 2.4.1.22
   glucose + UDP-galactose => H+ + lactose + UDP  (Golgi apparatus)
   Genes: B4GALT1 or B4GALT2 or LALBA Closed in the default model.

14. MAR08761, EC 2.7.1.3
   ATP + D-tagatose => ADP + D-tagatose-6-phosphate + H+  (cytosol)
   Genes: KHK

15. MAR04775, EC 2.7.1.11
   D-tagatose-6-phosphate + ITP => H+ + IDP + tagatose-1,6-bisphosphate  (cytosol)
   Genes: PFKP or PFKL or PFKM
   Evidence: PMID 131802, 1810251 Closed in the default model.

16. MAR04774, EC 2.7.1.11
   CDP + H+ + tagatose-1,6-bisphosphate => CTP + D-tagatose-6-phosphate  (cytosol)
   Genes: PFKP or PFKL or PFKM
   Evidence: PMID 131802, 1810251, 193556, 2987258, 6091737 Closed in the default model.

17. MAR08762, EC 4.1.2.13
   D-tagatose-6-phosphate <=> DHAP + glyceraldehyde  (cytosol)
   Genes: ALDOC or ALDOB or ALDOA or LOC112694756

18. D-Tagatose 1-Phosphate D-Glyceraldehyde-3-Phosphate-Lyase (MAR01038), EC 4.1.2.13
   D-Tagatose 1-Phosphate <=> DHAP + glyceraldehyde  (cytosol)
   Genes: ALDOB
   Evidence: PMID 2996495, 6284103, 6298387

19. MAR08764, EC 3.2.1.108
   H2O + lactose => galactose + glucose  (lysosome)
   Genes: LCT Closed in the default model.

20. MAR08766, EC 1.1.1.21
   galactose + H+ + NADPH <=> galactitol + NADP+  (cytosol)
   Genes: AKR1B1 or AKR1B10

21. Ketohexokinase (D-Tagatose) (MAR01472), EC 2.7.1.3
   ATP + D-tagatose => ADP + H+ + D-Tagatose 1-Phosphate  (cytosol)
   Genes: KHK
   Evidence: PMID 2996495, 6284103, 6298387

Genes: UGP2, GALE, GALK1, GALK2, GALT, SI, GAA, GANC, MGAM, FAM227B, LCT, GLB1L, GLB1, TMPPE, GLA, RPL36A, PFKP, PFKL, PFKM, B4GALT1, B4GALT2, LALBA, KHK, ALDOC, ALDOB, ALDOA, LOC112694756, AKR1B1, AKR1B10